One subsystem of AGORA2 Bacillus thuringiensis serovar finitimus YBT 020, a genome-scale metabolic model of Bacillus thuringiensis serovar finitimus YBT 020, version 2.01: 21 reactions and 18 genes.

- 2 ATP + L-glutamine + H2O + Bicarbonate -> 2 ADP + Carbamoyl phosphate + L-glutamate + 2 H+ + phosphate in the cytosol. Carbamoyl-Phosphate Synthase (Glutamine-Hydrolysing) (EC 6.3.5.5), encoded by 930170.3.3793_1.peg or 930170.3.3794_4.peg.
- L-aspartate + Carbamoyl phosphate -> N-Carbamoyl-L-aspartate + H+ + phosphate in the cytosol. aspartate carbamoyltransferase (EC 2.1.3.2), encoded by 930170.3.3796_5.peg.
- (S)-dihydroorotate + H2O <-> N-Carbamoyl-L-aspartate + H+ in the cytosol. Dihydroorotase (EC 3.5.2.3), encoded by 930170.3.3795_6.peg.
- ATP + L-glutamine + H2O + UTP -> ADP + CTP + L-glutamate + 2 H+ + phosphate in the cytosol. CTP Synthase (Glutamine) (EC 6.3.4.2), encoded by 930170.3.5313_19.peg.
- Orotate + 5-Phospho-alpha-D-ribose 1-diphosphate -> Orotidine 5-phosphate + Diphosphate in the cytosol. Orotidine-5-phosphate pyrophosphate phosphoribosyltransferase (EC 2.4.2.10), encoded by 930170.3.3789_13.peg or 930170.3.659_13.peg.
- H+ + Orotidine 5-phosphate -> CO2 + UMP in the cytosol. Orotidine-5-Phosphate Decarboxylase (EC 4.1.1.23), encoded by 930170.3.3790_14.peg.
- ATP + Uridine -> ADP + H+ + UMP in the cytosol. Uridine Kinase (ATP:Uridine) (EC 2.7.1.213, 2.7.1.48), encoded by YBT020_RS21815 or (YBT020_RS15480 or YBT020_RS15230).
- Cytidine + dCTP -> CMP + dCDP + H+ in the cytosol. cytidine kinase (dCTP:Cytidine) (EC 2.7.1.48), encoded by YBT020_RS21815.
- Cytidine + dUTP -> CMP + dUDP + H+ in the cytosol. cytidine kinase (dUTP:Cytidine) (EC 2.7.1.48), encoded by YBT020_RS21815.
- Cytidine + dATP -> CMP + dADP + H+ in the cytosol. cytidine kinase (dATP:Cytidine) (EC 2.7.1.48), encoded by YBT020_RS21815.
- Cytidine + dGTP -> CMP + dGDP + H+ in the cytosol. cytidine kinase (dGTP:Cytidine) (EC 2.7.1.48), encoded by YBT020_RS21815.
- Cytidine + dTTP -> CMP + dTDP + H+ in the cytosol. cytidine kinase (dTTP:Cytidine) (EC 2.7.1.48), encoded by YBT020_RS21815.
- GTP + Uridine -> GDP + H+ + UMP in the cytosol. uridine kinase (GTP:Uridine) (EC 2.7.1.48), encoded by YBT020_RS21815 or (YBT020_RS15230 or YBT020_RS15480).
- ITP(3-) + Uridine -> H+ + IDP(3-) + UMP in the cytosol. uridine kinase (ITP:Uridine) (EC 2.7.1.48), encoded by YBT020_RS21815 or (YBT020_RS15480 or YBT020_RS15230).
- Uridine + UTP -> H+ + UDP + UMP in the cytosol. uridine kinase (UTP:Uridine) (EC 2.7.1.48), encoded by YBT020_RS21815.
- dCTP + Uridine -> dCDP + H+ + UMP in the cytosol. uridine kinase (dCTP:Uridine) (EC 2.7.1.48), encoded by YBT020_RS21815.
- dUTP + Uridine -> dUDP + H+ + UMP in the cytosol. uridine kinase (dUTP:Uridine) (EC 2.7.1.48), encoded by YBT020_RS21815.
- dATP + Uridine -> dADP + H+ + UMP in the cytosol. uridine kinase (dATP:Uridine) (EC 2.7.1.48), encoded by YBT020_RS21815.
- dGTP + Uridine -> dGDP + H+ + UMP in the cytosol. uridine kinase (dGTP:Uridine) (EC 2.7.1.48), encoded by YBT020_RS21815.
- dTTP + Uridine -> dTDP + H+ + UMP in the cytosol. uridine kinase (dTTP:Uridine) (EC 2.7.1.48), encoded by YBT020_RS21815.
- alpha-D-Ribose 5-phosphate + uracil <-> H2O + Pseudouridine 5-phosphate in the cytosol. yUMP synthetase (EC 4.2.1.70), encoded by (YBT020_RS18890 and (YBT020_RS02970 or YBT020_RS00830 or YBT020_RS22600)) or unknown genes and YBT020_RS23410 and unknown gene and YBT020_RS08395 and YBT020_RS19325).

Subsystem: Pyrimidine synthesis